Toluene degradation in Salmonella typhimurium (strain ATCC 68169 / UK-1)
Subsystem of Path2Models BMID000000140576, a genome-scale metabolic model of Salmonella typhimurium (strain ATCC 68169 / UK-1). It holds 3 reactions and 2 genes.
The model assigns no subsystems; reactions are grouped by the KEGG pathway of their KEGG reaction, so a group may be only a fragment of its pathway. Arrows are two-way because the pipeline did not curate directions.

1. dienelactone hydrolase (MNXR58015_i), EC 3.1.1.45
   H2O + 3-Chloro-2-methyldienelactone ⇌ H(+) + 3-chloro-2-methyl-maleylacetate  (intracellular)
   Genes: STMUK_3952

2. dienelactone hydrolase (MNXR10797_i), EC 3.1.1.-, 3.1.1.45
   H2O + 2-chloro-5-methyl-dienelactone ⇌ H(+) + 2-chloro-5-methyl-maleylacetate  (intracellular)
   Genes: STMUK_3952

3. Toluene,NADPH:oxogen oxidoreductase (3-hydroxylating) (MNXR15357_i), EC 1.14.13.-
   H2O + 3-phenylphenol + NADP(+) ⇌ H(+) + dioxygen + NADPH + toluene  (intracellular)
   Genes: STMUK_0751

Genes: STMUK_3952, STMUK_0751